Nucleotide metabolism - Rickettsia conorii
KEGG pathway rco01232
Organism: Rickettsia conorii (Prokaryotes > Bacteria > Alphaproteobacteria > Rickettsia)
Projected from a reference pathway through KEGG orthologs, so not all of it need apply to this organism.
Class: Pathway map

## Deoxyribonucleotide biosynthesis, ADP/GDP/CDP/UDP => dATP/dGTP/dCTP/dUTP (module M00053, complete in this genome)
Step 1: ADP => dADP. dADP + Thioredoxin disulfide + H2O <=> Thioredoxin + ADP (R02017, EC 1.17.4.1). Catalysed by ribonucleoside-diphosphate reductase alpha chain: nrdA (RC0647); ribonucleoside-diphosphate reductase beta chain: nrdB (RC0651).
Step 2: dADP <=> dATP. ATP + dADP <=> ADP + dATP (R01137, EC 2.7.4.6). Catalysed by nucleoside-diphosphate kinase: ndk (RC0083).
Step 3: New starting compound: GDP => dGDP. dGDP + Thioredoxin disulfide + H2O <=> GDP + Thioredoxin (R02019, EC 1.17.4.1). Catalysed by ribonucleoside-diphosphate reductase alpha chain: nrdA; ribonucleoside-diphosphate reductase beta chain: nrdB.
Step 4: dGDP <=> dGTP. ATP + dGDP <=> ADP + dGTP (R01857, EC 2.7.4.6). Catalysed by nucleoside-diphosphate kinase: ndk.
Step 5: New starting compound: CDP => dCDP. dCDP + Thioredoxin disulfide + H2O <=> Thioredoxin + CDP (R02024, EC 1.17.4.1). Catalysed by ribonucleoside-diphosphate reductase alpha chain: nrdA; ribonucleoside-diphosphate reductase beta chain: nrdB.
Step 6: dCDP <=> dCTP. ATP + dCDP <=> ADP + dCTP (R02326, EC 2.7.4.6). Catalysed by nucleoside-diphosphate kinase: ndk.
Step 7: New starting compound: UDP <=> dUDP. dUDP + Thioredoxin disulfide + H2O <=> Thioredoxin + UDP (R02018, EC 1.17.4.1). Catalysed by ribonucleoside-diphosphate reductase alpha chain: nrdA; ribonucleoside-diphosphate reductase beta chain: nrdB.
Step 8: dUDP <=> dUTP. ATP + dUDP <=> ADP + dUTP (R02331, EC 2.7.4.6). Catalysed by nucleoside-diphosphate kinase: ndk.

## Pyrimidine deoxyribonucleotide biosynthesis, UDP => dTTP (module M00938, complete in this genome)
Step 1: UDP <=> dUDP. Reaction R02018 (nrdA, nrdB), as in step 7 of module M00053.
Step 2: dUDP <=> dUTP. Reaction R02331 (ndk), as in step 8 of module M00053.
Step 3: dUTP => dUMP. dUTP + H2O <=> dUMP + Diphosphate (R02100, EC 3.6.1.23). Catalysed by dUTP diphosphatase: dut (RC0546).
Step 4: dUMP => dTMP. 5,10-Methylenetetrahydrofolate + dUMP + NADPH + H+ <=> Tetrahydrofolate + dTMP + NADP+ (R06613, EC 2.1.1.148). Catalysed by thymidylate synthase (FAD): thyA (RC0405).
Step 5: dTMP => dTDP. ATP + dTMP <=> ADP + dTDP (R02094, EC 2.7.4.9). Catalysed by dTMP kinase: tmk (RC1047).
Step 6: dTDP <=> dTTP. ATP + dTDP <=> ADP + dTTP (R02093, EC 2.7.4.6). Catalysed by nucleoside-diphosphate kinase: ndk.

## Pyrimidine ribonucleotide biosynthesis, UMP => UDP/UTP,CDP/CTP (module M00052, complete in this genome)
Step 1: UMP <=> UDP. ATP + UMP <=> ADP + UDP (R00158, EC 2.7.4.22). Catalysed by uridylate kinase: pyrH (RC0198).
Step 2: UDP <=> UTP. ATP + UDP <=> ADP + UTP (R00156, EC 2.7.4.6). Catalysed by nucleoside-diphosphate kinase: ndk.
Step 3: UTP => CTP. ATP + UTP + Ammonia <=> ADP + Orthophosphate + CTP (R00571, EC 6.3.4.2). Catalysed by CTP synthase: pyrG (RC0523). Alternatively: ATP + UTP + L-Glutamine + H2O <=> ADP + Orthophosphate + CTP + L-Glutamate (R00573, EC 6.3.4.2). Catalysed by CTP synthase: pyrG.
Step 4: CTP <=> CDP. ATP + CDP <=> ADP + CTP (R00570, EC 2.7.4.6). Catalysed by nucleoside-diphosphate kinase: ndk.

## Adenine ribonucleotide biosynthesis, IMP => ADP,ATP (module M00049, partly present)
Step 1: IMP => N6-(1,2-Dicarboxyethyl)-AMP. Reaction R01135. No gene is listed for this step.
Step 2: N6-(1,2-Dicarboxyethyl)-AMP => AMP. Reaction R01083. No gene is listed for this step.
Step 3: AMP <=> ADP. ATP + AMP <=> 2 ADP (R00127, EC 2.7.4.3). Catalysed by adenylate kinase: adk (RC0985).
Step 4: ADP <=> ATP. ATP + NDP <=> ADP + Nucleoside triphosphate (R00331, EC 2.7.4.6). Catalysed by nucleoside-diphosphate kinase: ndk.

## Guanine ribonucleotide biosynthesis, IMP => GDP,GTP (module M00050, partly present)
Step 1: IMP => Xanthosine 5'-phosphate. Reaction R01130. No gene is listed for this step.
Step 2: Xanthosine 5'-phosphate => GMP. Reaction R01230 or R01231. No gene is listed for this step.
Step 3: GMP <=> GDP. ATP + GMP <=> ADP + GDP (R00332, EC 2.7.4.8). Catalysed by guanylate kinase: gmk (RC1194).
Step 4: GDP <=> GTP. ATP + GDP <=> ADP + GTP (R00330, EC 2.7.4.6). Catalysed by nucleoside-diphosphate kinase: ndk.

## Further reactions
  Adenosine => Inosine. Adenosine + H2O <=> Inosine + Ammonia (R01560, EC 3.5.4.4). Catalysed by purine-nucleoside/S-methyl-5'-thioadenosine phosphorylase / adenosine deaminase: RC0672.
  Inosine <=> Hypoxanthine. Inosine + Orthophosphate <=> Hypoxanthine + alpha-D-Ribose 1-phosphate (R01863, EC 2.4.2.1). Catalysed by purine-nucleoside/S-methyl-5'-thioadenosine phosphorylase / adenosine deaminase: RC0672.
  Guanosine <=> Guanine. Guanosine + Orthophosphate <=> Guanine + alpha-D-Ribose 1-phosphate (R02147, EC 2.4.2.1). Catalysed by purine-nucleoside/S-methyl-5'-thioadenosine phosphorylase / adenosine deaminase: RC0672.
  dGTP => Deoxyguanosine. dGTP + H2O <=> Deoxyguanosine + Triphosphate (R01856, EC 3.1.5.1). Catalysed by dGTPase: dgtP (RC0094).
  dGMP <=> dGDP. ATP + dGMP <=> ADP + dGDP (R02090, EC 2.7.4.8). Catalysed by guanylate kinase: gmk.
  CMP <=> CDP. ATP + CMP <=> ADP + CDP (R00512, EC 2.7.4.25). Catalysed by CMP/dCMP kinase: cmk (RC0748).
  dUMP => dUDP. ATP + dUMP <=> ADP + dUDP (R02098, EC 2.7.4.9). Catalysed by dTMP kinase: tmk.
  dCMP <=> dCDP. ATP + dCMP <=> ADP + dCDP (R01665, EC 2.7.4.25). Catalysed by CMP/dCMP kinase: cmk.
  dCTP => dUTP. dCTP + H2O <=> dUTP + Ammonia (R02325, EC 3.5.4.13). Catalysed by dCTP deaminase: dcd (RC0099).
  dTTP => dTMP. dTTP + H2O <=> dTMP + Diphosphate (R11323, EC 3.6.1.-). Catalysed by nucleoside triphosphate pyrophosphatase: maf (RC1266).
  Adenosine <=> Adenine. Adenosine + Orthophosphate <=> Adenine + alpha-D-Ribose 1-phosphate (R01561, EC 2.4.2.1). Catalysed by purine-nucleoside/S-methyl-5'-thioadenosine phosphorylase / adenosine deaminase: RC0672.
  UTP => UMP. UTP + H2O <=> UMP + Diphosphate (R00662, EC 3.6.1.-). Catalysed by nucleoside triphosphate pyrophosphatase: maf.
  CTP => CMP. CTP + H2O <=> CMP + Diphosphate (R00515, EC 3.6.1.-). Catalysed by nucleoside triphosphate pyrophosphatase: maf.
  dIDP <=> dITP. ATP + dIDP <=> ADP + dITP (R03530, EC 2.7.4.6). Catalysed by nucleoside-diphosphate kinase: ndk.
  IDP <=> ITP. ATP + IDP <=> ADP + ITP (R00722, EC 2.7.4.6). Catalysed by nucleoside-diphosphate kinase: ndk.
  dAMP <=> dADP. ATP + dAMP <=> ADP + dADP (R01547, EC 2.7.4.3). Catalysed by adenylate kinase: adk.

## Modules complete in this genome
  Pyrimidine ribonucleotide biosynthesis, UMP => UDP/UTP,CDP/CTP (M00052)
  Deoxyribonucleotide biosynthesis, ADP/GDP/CDP/UDP => dATP/dGTP/dCTP/dUTP (M00053)
  Pyrimidine deoxyribonucleotide biosynthesis, UDP => dTTP (M00938)
